Organism: Mus musculus
Category: Metabolic

## Summary
A triglyceride (TG, triacylglycerol, TAG, or triacylglyceride) is an ester derived from glycerol and three fatty acids. Triglycerides are the main constituents of body fat in humans and other animals, as well as vegetable fat. They are also present in the blood to enable the bidirectional transference of adipose fat and blood glucose from the liver, and are a major component of human skin oils (Wikipedia). De novo biosynthesis of triglycerides is also known as the phosphatidic acid pathway, and it is mainly associated with the liver and adipose tissue. All membrane-localized enzymes are coloured dark green in the image. First, dihydroxyacetone phosphate (or glycerone phosphate) from glycolysis is used by the cytosolic enzyme glycerol-3-phosphate dehydrogenase [NAD(+)] to synthesize sn-glycerol 3-phosphate. Second, the mitochondrial outer membrane enzyme glycerol-3-phosphate acyltransferase esterifies an acyl-group to the sn-1 position of sn-glycerol 3-phosphate to form 1-acyl-sn-glycerol 3-phosphate (lysophosphatidic acid or LPA). The next three steps are localized to the endoplasmic reticulum membrane. The enzyme 1-acyl-sn-glycerol-3-phosphate acyltransferase converts LPA into phosphatidic acid (1,2-diacyl-sn-glycerol 3-phosphate) by esterifying an acyl-group to the sn-2 position of the glycerol backbone. Next, magnesium-dependent phosphatidate phosphatase catalyzes the conversion of phosphatidic acid into diacylglycerol. Last, the enzyme diacylglycerol O-acyltransferase synthesizes triacylglycerol from diacylglycerol and a fatty acyl-CoA.

## Steps
1. NADH + Dihydroxyacetone phosphate + Hydrogen Ion => NAD + Glycerol 3-phosphate; catalysed by Glycerol-3-phosphate dehydrogenase [NAD(+)], cytoplasmic (Gpd1)
2. Eicosadienoyl-CoA + Glycerol 3-phosphate => Coenzyme A + LPA(20:2(11Z,14Z)/0:0); catalysed by Glycerol-3-phosphate acyltransferase 1, mitochondrial (Gpam)
3. Transport: LPA(20:2(11Z,14Z)/0:0) [Mitochondrial Outer Membrane] => LPA(20:2(11Z,14Z)/0:0) [Endoplasmic Reticulum Membrane]
4. Docosadienoyl-CoA + LPA(20:2(11Z,14Z)/0:0) => Coenzyme A + PA(20:2(11Z,14Z)/22:2(13Z,16Z)); catalysed by 1-acyl-sn-glycerol-3-phosphate acyltransferase beta (Agpat2)
5. Water + PA(20:2(11Z,14Z)/22:2(13Z,16Z)) => DG(20:2(11Z,14Z)/22:2(13Z,16Z)/0:0) + Phosphate; catalysed by Phosphatidate phosphatase LPIN1 (Lpin1)
6. DG(20:2(11Z,14Z)/22:2(13Z,16Z)/0:0) + Docosahexaenoyl-CoA => Coenzyme A + TG(20:2(11Z,14Z)/22:2(13Z,16Z)/22:6(4Z,7Z,10Z,13Z,16Z,19Z)); catalysed by Diacylglycerol O-acyltransferase 1 (Dgat1)

## Linked pathways
Glycolysis via Dihydroxyacetone phosphate

## Proteins
Diacylglycerol O-acyltransferase 1 (Dgat1, Q9Z2A7); Glycerol-3-phosphate acyltransferase 1, mitochondrial (Gpam, Q61586); Phosphatidate phosphatase LPIN1 (Lpin1, Q91ZP3); 1-acyl-sn-glycerol-3-phosphate acyltransferase beta (Agpat2, Q8K3K7); Glycerol-3-phosphate dehydrogenase [NAD(+)], cytoplasmic (Gpd1, P13707)

## Metabolites
Coenzyme A; DG(20:2(11Z,14Z)/22:2(13Z,16Z)/0:0); Dihydroxyacetone phosphate; Docosadienoyl-CoA; Docosahexaenoyl-CoA; Eicosadienoyl-CoA; Glycerol 3-phosphate; Hydrogen Ion; LPA(20:2(11Z,14Z)/0:0); NAD; NADH; PA(20:2(11Z,14Z)/22:2(13Z,16Z)); Phosphate; TG(20:2(11Z,14Z)/22:2(13Z,16Z)/22:6(4Z,7Z,10Z,13Z,16Z,19Z)); Water

Pathway: De Novo Triacylglycerol Biosynthesis TG(20:2(11Z,14Z)/22:2(13Z,16Z)/22:6(4Z,7Z,10Z,13Z,16Z,19Z)) (SMP0067820, PW068830)